EMBL GEMs Acidaminococcus intestini RyC MR95: Methionine Metabolism
Organism: Acidaminococcus intestini RyC MR95
16 reactions and 9 genes.
The model file names no subsystems; reactions are grouped by the subsystem or pathway that their identifiers have in BiGG, VMH, KEGG or MetaCyc, so a group may be only a fragment of its pathway.

- Acetyl-CoA + L-Homoserine ⇌ CoA + O Acetyl L homoserine in the cytosol. Homoserine O trans acetylase (EC 2.3.1.31), encoded by NQ562_RS08180 or WP_014129165.1.
- Hydrogen sulfide + O Acetyl L homoserine → Acetate + H+ + L-Homocysteine in the cytosol. O acetylhomoserine  thiol  lyase (EC 2.5.1.49), encoded by NQ562_RS09345 or WP_014129165.1.
- S-Adenosyl-L-homocysteine + H2O ⇌ Adenosine + L-Homocysteine in the cytosol. Adenosylhomocysteinase (EC 3.3.1.1), no gene assigned.
- S-Adenosyl-L-methionine + L-Homocysteine → S-Adenosyl-L-homocysteine + H+ + L-Methionine in the cytosol. Homocysteine S-methyltransferase (EC 2.1.1.10), encoded by mmuM.
- S-Adenosyl-L-methionine + Cytosine ⇌ S-Adenosyl-L-homocysteine + H+ + 5-Methylcytosine in the cytosol. Cytosine 5 methyltransferase (EC 2.1.1.37), no gene assigned.
- ATP + H2O + L-Methionine → S-Adenosyl-L-methionine + Phosphate + Diphosphate in the cytosol. Methionine adenosyltransferase (EC 2.5.1.6), encoded by WP_009015892.1.
- 5-Methyltetrahydrofolate + L-Homocysteine → H+ + L-Methionine + 5,6,7,8-Tetrahydrofolate in the cytosol. Methionine synthase (EC 2.1.1.13), encoded by NQ562_RS09770 or NQ562_RS09765 or NQ562_RS09745.
- 5-Methyltetrahydrofolate + L-Homocysteine → L-Methionine + 5,6,7,8-Tetrahydrofolate in the cytosol. METS (EC 2.1.1.13), encoded by NQ562_RS09745.
- L-Cysteine + O Acetyl L homoserine → Acetate + L-Cystathionine + H+ in the cytosol. Metb1 (EC 2.5.1.48), encoded by NQ562_RS09345.
- L-Cystathionine + H2O → 2-Oxobutanoate + L-Cysteine + Ammonium in the cytosol. Cystathionine g lyase (EC 4.4.1.1), encoded by NQ562_RS09345.
- L-Cysteine + O-Succinyl-L-homoserine → L-Cystathionine + H+ + Succinate in the cytosol. O-succinylhomoserine lyase (L-cysteine) (EC 2.5.1.48), encoded by NQ562_RS09345 or WP_014129165.1.
- L-Cystathionine + H2O → L-Homocysteine + Ammonium + Pyruvate in the cytosol. Cystathionine b-lyase (EC 4.4.1.8), encoded by NQ562_RS09345 or NQ562_RS04360.
- L-Homoserine + Succinyl-CoA → CoA + O-Succinyl-L-homoserine in the cytosol. Homoserine O-succinyltransferase (EC 2.3.1.46), encoded by NQ562_RS08180.
- Hydrogen sulfide + O-Succinyl-L-homoserine → L-Homocysteine + Succinate in the cytosol. O succinylhomoserine lyase  H2S (EC 2.5.1.-, 2.5.1.48), encoded by NQ562_RS09345.
- Hydrogen sulfide + O-Succinyl-L-homoserine → H+ + L-Homocysteine + Succinate in the cytosol. O-succinylhomoserine lyase (H2S) (EC 2.5.1.48), encoded by NQ562_RS09345 or WP_014129165.1.
- H2O + O-Succinyl-L-homoserine → 2-Oxobutanoate + H+ + Ammonium + Succinate in the cytosol. O succinylhomoserine lyase  elimination   reversible (EC 4.2.99.9), encoded by NQ562_RS09345.